A KEGG organism pathway
Organism: Sphingomonas sp. FARSPH (Prokaryotes > Bacteria > Alphaproteobacteria > Sphingomonas)
Derived from the reference map by orthology, which does not show that the pathway is active here.

Reactions:
  L-Tryptophan => L-Formylkynurenine. L-Tryptophan + Oxygen <=> L-Formylkynurenine (R00678, EC 1.13.11.11). Catalysed by tryptophan 2,3-dioxygenase: kynA (DM480_00295).
  3-Hydroxy-L-kynurenine => 3-Hydroxyanthranilate. 3-Hydroxy-L-kynurenine + H2O <=> 3-Hydroxyanthranilate + L-Alanine (R02668, EC 3.7.1.3). Catalysed by kynureninase: kynU (DM480_00300).
  3-Hydroxyanthranilate => Cinnavalininate. 2 3-Hydroxyanthranilate + 4 Oxygen <=> Cinnavalininate + 2 Superoxide + 2 Hydrogen peroxide + 2 H+ (R02670, EC 1.11.1.21, 1.11.1.6). Catalysed by catalase: DM480_15810; catalase-peroxidase: katG (DM480_10785), katG (DM480_12850), katG (DM480_16775).
  Indole-3-acetaldehyde => Indole-3-acetate. Indole-3-acetaldehyde + NAD+ + H2O <=> Indole-3-acetate + NADH + H+ (R02678, EC 1.2.1.3). Catalysed by aldehyde dehydrogenase (NAD+): DM480_12270.
  (Indol-3-yl)acetamide => Indole-3-acetate. (Indol-3-yl)acetamide + H2O <=> Indole-3-acetate + Ammonia (R03096, EC 3.5.1.4). Catalysed by amidase: DM480_10495.
  L-Formylkynurenine => Formylanthranilate. L-Formylkynurenine + H2O <=> Formylanthranilate + L-Alanine (R03936, EC 3.7.1.3). Catalysed by kynureninase: kynU.
  L-Kynurenine => Anthranilate. L-Kynurenine + H2O <=> Anthranilate + L-Alanine (R00987, EC 3.7.1.3). Catalysed by kynureninase: kynU.
  3-Hydroxykynurenamine => 4,8-Dihydroxyquinoline. 3-Hydroxykynurenamine + Oxygen <=> 4,8-Dihydroxyquinoline + Ammonia + Hydrogen peroxide (R04907, EC 1.4.3.4). Catalysed by monoamine oxidase: DM480_00785, DM480_04820.
  2-Oxoadipate => Glutaryl-CoA. 2-Oxoadipate + CoA + NAD+ <=> Glutaryl-CoA + CO2 + NADH + H+ (R01933, EC 1.2.1.-). Catalysed by dihydrolipoyl dehydrogenase: lpdA (DM480_02875), lpdA (DM480_11240); 2-oxoglutarate dehydrogenase E2 component (dihydrolipoamide succinyltransferase): DM480_11230.
  Glutaryl-CoA => Crotonoyl-CoA. Glutaryl-CoA + Electron-transferring flavoprotein <=> Crotonoyl-CoA + Reduced electron-transferring flavoprotein + CO2 (R02488, EC 1.3.8.6). Catalysed by glutaryl-CoA dehydrogenase: DM480_12225.
  Crotonoyl-CoA => (S)-3-Hydroxybutanoyl-CoA. (S)-3-Hydroxybutanoyl-CoA <=> Crotonoyl-CoA + H2O (R03026, EC 4.2.1.17). Catalysed by enoyl-CoA hydratase: DM480_09845.
  Acetoacetyl-CoA => Acetyl-CoA. 2 Acetyl-CoA <=> CoA + Acetoacetyl-CoA (R00238, EC 2.3.1.9). Catalysed by acetyl-CoA C-acetyltransferase: DM480_03820, DM480_13260.
  5-Hydroxykynurenamine => 4,6-Dihydroxyquinoline. 5-Hydroxykynurenamine + H2O + Oxygen <=> 4,6-Dihydroxyquinoline + Ammonia + Hydrogen peroxide + H2O (R04908, EC 1.4.3.4). Catalysed by monoamine oxidase: DM480_00785, DM480_04820.
  Serotonin => 5-Hydroxyindoleacetaldehyde. Serotonin + H2O + Oxygen <=> 5-Hydroxyindoleacetaldehyde + Ammonia + Hydrogen peroxide (R02908, EC 1.4.3.4). Catalysed by monoamine oxidase: DM480_00785, DM480_04820.
  5-Hydroxyindoleacetaldehyde => 5-Hydroxyindoleacetate. 5-Hydroxyindoleacetaldehyde + NAD+ + H2O <=> 5-Hydroxyindoleacetate + H+ + NADH (R04903, EC 1.2.1.3). Catalysed by aldehyde dehydrogenase (NAD+): DM480_12270.
  Tryptamine => Indole-3-acetaldehyde. Tryptamine + H2O + Oxygen <=> Indole-3-acetaldehyde + Ammonia + Hydrogen peroxide (R02173, EC 1.4.3.4). Catalysed by monoamine oxidase: DM480_00785, DM480_04820.

The pathway described above: Tryptophan metabolism - Sphingomonas sp. FARSPH
KEGG pathway sphf00380
Class: Metabolism > Amino acid metabolism
